Nucleotide metabolism - Parageobacillus thermoglucosidasius DSM 2542
KEGG pathway ptl01232
Organism: Parageobacillus thermoglucosidasius DSM 2542 (Prokaryotes > Bacteria > Bacilli > Parageobacillus)
The steps and any description are KEGG's general ones. This genome's genes are matched to them by orthology.
Class: Pathway map

[Deoxyribonucleotide biosynthesis, ADP/GDP/CDP/UDP => dATP/dGTP/dCTP/dUTP (module M00053, complete in this genome)]
1) ADP => dADP. dADP + Thioredoxin disulfide + H2O <=> Thioredoxin + ADP (R02017, EC 1.17.4.1). Catalysed by ribonucleoside-diphosphate reductase alpha chain: AOT13_06525; ribonucleoside-diphosphate reductase beta chain: AOT13_06520.
2) dADP <=> dATP. ATP + dADP <=> ADP + dATP (R01137, EC 2.7.4.6). Catalysed by nucleoside-diphosphate kinase: AOT13_15600.
3) New starting compound: GDP => dGDP. dGDP + Thioredoxin disulfide + H2O <=> GDP + Thioredoxin (R02019, EC 1.17.4.1). Catalysed by ribonucleoside-diphosphate reductase alpha chain: AOT13_06525; ribonucleoside-diphosphate reductase beta chain: AOT13_06520.
4) dGDP <=> dGTP. ATP + dGDP <=> ADP + dGTP (R01857, EC 2.7.4.6). Catalysed by nucleoside-diphosphate kinase: AOT13_15600.
5) New starting compound: CDP => dCDP. dCDP + Thioredoxin disulfide + H2O <=> Thioredoxin + CDP (R02024, EC 1.17.4.1). Catalysed by ribonucleoside-diphosphate reductase alpha chain: AOT13_06525; ribonucleoside-diphosphate reductase beta chain: AOT13_06520.
6) dCDP <=> dCTP. ATP + dCDP <=> ADP + dCTP (R02326, EC 2.7.4.6). Catalysed by nucleoside-diphosphate kinase: AOT13_15600.
7) New starting compound: UDP <=> dUDP. dUDP + Thioredoxin disulfide + H2O <=> Thioredoxin + UDP (R02018, EC 1.17.4.1). Catalysed by ribonucleoside-diphosphate reductase alpha chain: AOT13_06525; ribonucleoside-diphosphate reductase beta chain: AOT13_06520.
8) dUDP <=> dUTP. ATP + dUDP <=> ADP + dUTP (R02331, EC 2.7.4.6). Catalysed by nucleoside-diphosphate kinase: AOT13_15600.

[Guanine ribonucleotide biosynthesis, IMP => GDP,GTP (module M00050, complete in this genome)]
1) IMP => Xanthosine 5'-phosphate. IMP + NAD+ + H2O <=> Xanthosine 5'-phosphate + NADH + H+ (R01130, EC 1.1.1.205). Catalysed by IMP dehydrogenase: AOT13_03005.
2) Xanthosine 5'-phosphate => GMP. ATP + Xanthosine 5'-phosphate + Ammonia <=> AMP + Diphosphate + GMP (R01230, EC 6.3.5.2). Catalysed by GMP synthase (glutamine-hydrolysing): AOT13_04635. Alternatively: ATP + Xanthosine 5'-phosphate + L-Glutamine + H2O <=> AMP + Diphosphate + GMP + L-Glutamate (R01231, EC 6.3.5.2). Catalysed by GMP synthase (glutamine-hydrolysing): AOT13_04635.
3) GMP <=> GDP. ATP + GMP <=> ADP + GDP (R00332, EC 2.7.4.8). Catalysed by guanylate kinase: AOT13_08820.
4) GDP <=> GTP. ATP + GDP <=> ADP + GTP (R00330, EC 2.7.4.6). Catalysed by nucleoside-diphosphate kinase: AOT13_15600.

[Pyrimidine ribonucleotide biosynthesis, UMP => UDP/UTP,CDP/CTP (module M00052, complete in this genome)]
1) UMP <=> UDP. ATP + UMP <=> ADP + UDP (R00158, EC 2.7.4.22). Catalysed by uridylate kinase: pyrH (AOT13_09240).
2) UDP <=> UTP. ATP + UDP <=> ADP + UTP (R00156, EC 2.7.4.6). Catalysed by nucleoside-diphosphate kinase: AOT13_15600.
3) UTP => CTP. ATP + UTP + Ammonia <=> ADP + Orthophosphate + CTP (R00571, EC 6.3.4.2). Catalysed by CTP synthase: AOT13_03620. Alternatively: ATP + UTP + L-Glutamine + H2O <=> ADP + Orthophosphate + CTP + L-Glutamate (R00573, EC 6.3.4.2). Catalysed by CTP synthase: AOT13_03620.
4) CTP <=> CDP. ATP + CDP <=> ADP + CTP (R00570, EC 2.7.4.6). Catalysed by nucleoside-diphosphate kinase: AOT13_15600.

[Adenine ribonucleotide biosynthesis, IMP => ADP,ATP (module M00049, complete in this genome)]
1) IMP => N6-(1,2-Dicarboxyethyl)-AMP. GTP + IMP + L-Aspartate <=> GDP + Orthophosphate + N6-(1,2-Dicarboxyethyl)-AMP (R01135, EC 6.3.4.4). Catalysed by adenylosuccinate synthase: AOT13_03190.
2) N6-(1,2-Dicarboxyethyl)-AMP => AMP. N6-(1,2-Dicarboxyethyl)-AMP <=> Fumarate + AMP (R01083, EC 4.3.2.2). Catalysed by adenylosuccinate lyase: AOT13_04710.
3) AMP <=> ADP. ATP + AMP <=> 2 ADP (R00127, EC 2.7.4.3). Catalysed by adenylate kinase: AOT13_02295.
4) ADP <=> ATP. ATP + NDP <=> ADP + Nucleoside triphosphate (R00331, EC 2.7.4.6). Catalysed by nucleoside-diphosphate kinase: AOT13_15600.

[Pyrimidine deoxyribonucleotide biosynthesis, UDP => dTTP (module M00938, partly present)]
1) UDP <=> dUDP. Reaction R02018 (AOT13_06525, AOT13_06520), as in step 7 of module M00053.
2) dUDP <=> dUTP. Reaction R02331 (AOT13_15600), as in step 8 of module M00053.
3) dUTP => dUMP. Reaction R02100. No gene is listed for this step.
4) dUMP => dTMP. dUMP + 5,10-Methylenetetrahydrofolate <=> Dihydrofolate + dTMP (R02101, EC 2.1.1.45). Catalysed by thymidylate synthase: AOT13_12125.
5) dTMP => dTDP. ATP + dTMP <=> ADP + dTDP (R02094, EC 2.7.4.9). Catalysed by dTMP kinase: AOT13_02895.
6) dTDP <=> dTTP. ATP + dTDP <=> ADP + dTTP (R02093, EC 2.7.4.6). Catalysed by nucleoside-diphosphate kinase: AOT13_15600.

[Adenine ribonucleotide degradation, AMP => Urate (module M00958, partly present)]
1) AMP => IMP. Reaction R00181. No gene is listed for this step.
2) IMP => Inosine. IMP + H2O <=> Inosine + Orthophosphate (R01126, EC 3.1.3.5). Catalysed by 5'-nucleotidase: AOT13_00310, AOT13_12200.
3) From the substrate of step 1: AMP => Adenosine. AMP + H2O <=> Adenosine + Orthophosphate (R00183, EC 3.1.3.5). Catalysed by 5'-nucleotidase: AOT13_00310, AOT13_12200.
4) Adenosine => Inosine. Adenosine + H2O <=> Inosine + Ammonia (R01560, EC 3.5.4.4). Catalysed by purine-nucleoside/S-methyl-5'-thioadenosine phosphorylase / adenosine deaminase: AOT13_08665.
5) Inosine <=> Hypoxanthine. Inosine + Orthophosphate <=> Hypoxanthine + alpha-D-Ribose 1-phosphate (R01863, EC 2.4.2.1). Catalysed by purine-nucleoside phosphorylase: AOT13_16125; purine-nucleoside phosphorylase: AOT13_14010; purine-nucleoside/S-methyl-5'-thioadenosine phosphorylase / adenosine deaminase: AOT13_08665.
6) Hypoxanthine => Xanthine. Reaction R01768 or R01769. No gene is listed for this step.
7) Xanthine => Urate. Reaction R02103 or R02107. No gene is listed for this step.

[Guanine ribonucleotide degradation, GMP => Urate (module M00959, partly present)]
1) GMP => Guanosine. GMP + H2O <=> Guanosine + Orthophosphate (R01227, EC 3.1.3.5). Catalysed by 5'-nucleotidase: AOT13_00310, AOT13_12200.
2) Guanosine <=> Guanine. Guanosine + Orthophosphate <=> Guanine + alpha-D-Ribose 1-phosphate (R02147, EC 2.4.2.1). Catalysed by purine-nucleoside phosphorylase: AOT13_16125; purine-nucleoside phosphorylase: AOT13_14010; purine-nucleoside/S-methyl-5'-thioadenosine phosphorylase / adenosine deaminase: AOT13_08665.
3) Guanine => Xanthine. Reaction R01676. No gene is listed for this step.
4) Xanthine => Urate. Reaction R02103 or R02107. No gene is listed for this step.

[Further reactions]
- Adenine <=> AMP. AMP + Diphosphate <=> Adenine + 5-Phospho-alpha-D-ribose 1-diphosphate (R00190, EC 2.4.2.7). Catalysed by adenine phosphoribosyltransferase: AOT13_17335.
- Adenine => Hypoxanthine. Adenine + H2O <=> Hypoxanthine + Ammonia (R01244, EC 3.5.4.2). Catalysed by adenine deaminase: AOT13_04765.
- Hypoxanthine => IMP. IMP + Diphosphate <=> Hypoxanthine + 5-Phospho-alpha-D-ribose 1-diphosphate (R01132, EC 2.4.2.8). Catalysed by hypoxanthine phosphoribosyltransferase: AOT13_02695.
- Deoxyguanosine => dGMP. ATP + Deoxyguanosine <=> ADP + dGMP (R01967, EC 2.7.1.113). Catalysed by deoxyguanosine kinase: AOT13_02970.
- dGMP => Deoxyguanosine. dGMP + H2O <=> Deoxyguanosine + Orthophosphate (R01968, EC 3.1.3.5). Catalysed by 5'-nucleotidase: AOT13_00310, AOT13_12200.
- Deoxyguanosine <=> Guanine. Deoxyguanosine + Orthophosphate <=> Guanine + 2-Deoxy-D-ribose 1-phosphate (R01969, EC 2.4.2.1). Catalysed by purine-nucleoside phosphorylase: AOT13_16125; purine-nucleoside phosphorylase: AOT13_14010.
- Guanine => GMP. GMP + Diphosphate <=> Guanine + 5-Phospho-alpha-D-ribose 1-diphosphate (R01229, EC 2.4.2.22, 2.4.2.8). Catalysed by hypoxanthine phosphoribosyltransferase: AOT13_02695; xanthine phosphoribosyltransferase: AOT13_14140.
- dGMP <=> dGDP. ATP + dGMP <=> ADP + dGDP (R02090, EC 2.7.4.8). Catalysed by guanylate kinase: AOT13_08820.
- Uracil => UMP. UMP + Diphosphate <=> Uracil + 5-Phospho-alpha-D-ribose 1-diphosphate (R00966, EC 2.4.2.9). Catalysed by uracil phosphoribosyltransferase: upp (AOT13_03750); pyrimidine operon attenuation protein / uracil phosphoribosyltransferase: AOT13_08710.
- UMP => Uridine. UMP + H2O <=> Uridine + Orthophosphate (R00963, EC 3.1.3.5). Catalysed by 5'-nucleotidase: AOT13_00310, AOT13_12200.
- Uridine => UMP. ATP + Uridine <=> ADP + UMP (R00964, EC 2.7.1.48). Catalysed by uridine kinase: AOT13_17195.
- Uridine => UMP. GTP + Uridine <=> GDP + UMP (R00968, EC 2.7.1.48). Catalysed by uridine kinase: AOT13_17195.
- Uridine <=> Uracil. Uridine + Orthophosphate <=> Uracil + alpha-D-Ribose 1-phosphate (R01876, EC 2.4.2.2). Catalysed by pyrimidine-nucleoside phosphorylase: deoA (AOT13_16120).
- CMP => Cytidine. CMP + H2O <=> Cytidine + Orthophosphate (R00511, EC 3.1.3.5). Catalysed by 5'-nucleotidase: AOT13_00310, AOT13_12200.
- Cytidine => CMP. ATP + Cytidine <=> ADP + CMP (R00513, EC 2.7.1.48). Catalysed by uridine kinase: AOT13_17195.
- CMP <=> CDP. ATP + CMP <=> ADP + CDP (R00512, EC 2.7.4.25). Catalysed by CMP/dCMP kinase: AOT13_15710.
- Cytidine => CMP. GTP + Cytidine <=> GDP + CMP (R00517, EC 2.7.1.48). Catalysed by uridine kinase: AOT13_17195.
- Cytidine => Uridine. Cytidine + H2O <=> Uridine + Ammonia (R01878, EC 3.5.4.5). Catalysed by cytidine deaminase: AOT13_16915.
- Cytidine <=> Cytosine. Cytidine + Orthophosphate <=> Cytosine + alpha-D-Ribose 1-phosphate (R02296, EC 2.4.2.2). Catalysed by pyrimidine-nucleoside phosphorylase: deoA.
- dCMP => dUMP. dCMP + H2O <=> dUMP + Ammonia (R01663, EC 3.5.4.12). Catalysed by dCMP deaminase: AOT13_17045.
- dUMP => dUDP. ATP + dUMP <=> ADP + dUDP (R02098, EC 2.7.4.9). Catalysed by dTMP kinase: AOT13_02895.
- dUMP => Deoxyuridine. dUMP + H2O <=> Deoxyuridine + Orthophosphate (R02102, EC 3.1.3.5). Catalysed by 5'-nucleotidase: AOT13_00310, AOT13_12200.
- Deoxyuridine => dUMP. ATP + Deoxyuridine <=> ADP + dUMP (R02099, EC 2.7.1.21). Catalysed by thymidine kinase: AOT13_03665.
- dCMP => Deoxycytidine. dCMP + H2O <=> Deoxycytidine + Orthophosphate (R01664, EC 3.1.3.5). Catalysed by 5'-nucleotidase: AOT13_00310, AOT13_12200.
- Deoxycytidine => dCMP. ATP + Deoxycytidine <=> ADP + dCMP (R01666, EC 2.7.1.74). Catalysed by deoxyadenosine/deoxycytidine kinase: AOT13_02975.
- dCMP <=> dCDP. ATP + dCMP <=> ADP + dCDP (R01665, EC 2.7.4.25). Catalysed by CMP/dCMP kinase: AOT13_15710.
- Deoxycytidine => Deoxyuridine. Deoxycytidine + H2O <=> Deoxyuridine + Ammonia (R02485, EC 3.5.4.5). Catalysed by cytidine deaminase: AOT13_16915.
- dTMP => Thymidine. dTMP + H2O <=> Thymidine + Orthophosphate (R01569, EC 3.1.3.5). Catalysed by 5'-nucleotidase: AOT13_00310, AOT13_12200.
- Thymidine => dTMP. ATP + Thymidine <=> ADP + dTMP (R01567, EC 2.7.1.21). Catalysed by thymidine kinase: AOT13_03665.
- Thymidine <=> Thymine. Thymidine + Orthophosphate <=> Thymine + 2-Deoxy-D-ribose 1-phosphate (R01570, EC 2.4.2.2). Catalysed by pyrimidine-nucleoside phosphorylase: deoA.
- Adenosine <=> Adenine. Adenosine + Orthophosphate <=> Adenine + alpha-D-Ribose 1-phosphate (R01561, EC 2.4.2.1). Catalysed by purine-nucleoside phosphorylase: AOT13_16125; purine-nucleoside phosphorylase: AOT13_14010; purine-nucleoside/S-methyl-5'-thioadenosine phosphorylase / adenosine deaminase: AOT13_08665.
- Xanthine => Xanthosine 5'-phosphate. Xanthosine 5'-phosphate + Diphosphate <=> Xanthine + 5-Phospho-alpha-D-ribose 1-diphosphate (R02142, EC 2.4.2.22, 2.4.2.8). Catalysed by hypoxanthine phosphoribosyltransferase: AOT13_02695; xanthine phosphoribosyltransferase: AOT13_14140.
- Xanthosine 5'-phosphate => Xanthosine. Xanthosine 5'-phosphate + H2O <=> Xanthosine + Orthophosphate (R02719, EC 3.1.3.5). Catalysed by 5'-nucleotidase: AOT13_00310, AOT13_12200.
- Xanthosine <=> Xanthine. Xanthosine + Orthophosphate <=> Xanthine + alpha-D-Ribose 1-phosphate (R02297, EC 2.4.2.1). Catalysed by purine-nucleoside phosphorylase: AOT13_16125; purine-nucleoside phosphorylase: AOT13_14010.
- XTP => Xanthosine 5'-phosphate. XTP + H2O <=> Xanthosine 5'-phosphate + Diphosphate (R02720, EC 3.6.1.66). Catalysed by XTP/dITP diphosphohydrolase: AOT13_17755.
- dIDP <=> dITP. ATP + dIDP <=> ADP + dITP (R03530, EC 2.7.4.6). Catalysed by nucleoside-diphosphate kinase: AOT13_15600.
- dITP => 2'-Deoxyinosine 5'-phosphate. dITP + H2O <=> 2'-Deoxyinosine 5'-phosphate + Diphosphate (R03531, EC 3.6.1.66). Catalysed by XTP/dITP diphosphohydrolase: AOT13_17755.
- 2'-Deoxyinosine 5'-phosphate => Deoxyinosine. 2'-Deoxyinosine 5'-phosphate + H2O <=> Deoxyinosine + Orthophosphate (R12958, EC 3.1.3.5). Catalysed by 5'-nucleotidase: AOT13_00310, AOT13_12200.
- Deoxyinosine <=> Hypoxanthine. Deoxyinosine + Orthophosphate <=> Hypoxanthine + 2-Deoxy-D-ribose 1-phosphate (R02748, EC 2.4.2.1). Catalysed by purine-nucleoside phosphorylase: AOT13_16125; purine-nucleoside phosphorylase: AOT13_14010.
- XTP => XDP. XTP + H2O <=> XDP + Orthophosphate (R12589, EC 3.6.1.73). Catalysed by inosine/xanthosine triphosphatase: yjjX (AOT13_18415).
- ITP => IDP. ITP + H2O <=> IDP + Orthophosphate (R00719, EC 3.6.1.73). Catalysed by inosine/xanthosine triphosphatase: yjjX.
- IDP <=> ITP. ATP + IDP <=> ADP + ITP (R00722, EC 2.7.4.6). Catalysed by nucleoside-diphosphate kinase: AOT13_15600.
- dAMP <=> dADP. ATP + dAMP <=> ADP + dADP (R01547, EC 2.7.4.3). Catalysed by adenylate kinase: AOT13_02295.
- dAMP => Deoxyadenosine. dAMP + H2O <=> Deoxyadenosine + Orthophosphate (R02088, EC 3.1.3.5). Catalysed by 5'-nucleotidase: AOT13_00310, AOT13_12200.
- Deoxyadenosine => dAMP. ATP + Deoxyadenosine <=> ADP + dAMP (R02089, EC 2.7.1.76). Catalysed by deoxyadenosine/deoxycytidine kinase: AOT13_02975.
- Deoxyadenosine <=> Adenine. Deoxyadenosine + Orthophosphate <=> Adenine + 2-Deoxy-D-ribose 1-phosphate (R02557, EC 2.4.2.1). Catalysed by purine-nucleoside phosphorylase: AOT13_16125; purine-nucleoside phosphorylase: AOT13_14010.

[Modules complete in this genome]
- Adenine ribonucleotide biosynthesis, IMP => ADP,ATP (M00049)
- Guanine ribonucleotide biosynthesis, IMP => GDP,GTP (M00050)
- Pyrimidine ribonucleotide biosynthesis, UMP => UDP/UTP,CDP/CTP (M00052)
- Deoxyribonucleotide biosynthesis, ADP/GDP/CDP/UDP => dATP/dGTP/dCTP/dUTP (M00053)
